Tryptophan metabolism - Pseudomonas aeruginosa UCBPP-PA14
KEGG pathway pau00380
Organism: Pseudomonas aeruginosa UCBPP-PA14 (Prokaryotes > Bacteria > other Gammaproteobacteria > Pseudomonas)
Projected from a reference pathway through KEGG orthologs, so not all of it need apply to this organism.
Class: Metabolism > Amino acid metabolism

Reactions
- L-Tryptophan => L-Formylkynurenine. L-Tryptophan + Oxygen <=> L-Formylkynurenine (R00678, EC 1.13.11.11). Catalysed by tryptophan 2,3-dioxygenase: PA14_30750.
- L-Formylkynurenine => L-Kynurenine. L-Formylkynurenine + H2O <=> Formate + L-Kynurenine (R01959, EC 3.5.1.9). Catalysed by arylformamidase: kynB (PA14_37590).
- 3-Hydroxy-L-kynurenine => 3-Hydroxyanthranilate. 3-Hydroxy-L-kynurenine + H2O <=> 3-Hydroxyanthranilate + L-Alanine (R02668, EC 3.7.1.3). Catalysed by kynureninase: PA14_37610.
- 3-Hydroxyanthranilate => Cinnavalininate. 2 3-Hydroxyanthranilate + 4 Oxygen <=> Cinnavalininate + 2 Superoxide + 2 Hydrogen peroxide + 2 H+ (R02670, EC 1.11.1.6). Catalysed by catalase: katE (PA14_36810), katB (PA14_61040), katA (PA14_09150).
- Indole-3-acetaldehyde => Indole-3-acetate. Indole-3-acetaldehyde + NAD+ + H2O <=> Indole-3-acetate + NADH + H+ (R02678, EC 1.2.1.3). Catalysed by aldehyde dehydrogenase (NAD+): pchA (PA14_64740).
- (Indol-3-yl)acetamide => Indole-3-acetate. (Indol-3-yl)acetamide + H2O <=> Indole-3-acetate + Ammonia (R03096, EC 3.5.1.4). Catalysed by amidase: PA14_56450, PA14_55200, amiE (PA14_20560), PA14_10040.
- L-Formylkynurenine => Formylanthranilate. L-Formylkynurenine + H2O <=> Formylanthranilate + L-Alanine (R03936, EC 3.7.1.3). Catalysed by kynureninase: PA14_37610.
- Formylanthranilate => Anthranilate. Formylanthranilate + H2O <=> Formate + Anthranilate (R00988, EC 3.5.1.9). Catalysed by arylformamidase: kynB.
- L-Kynurenine => Anthranilate. L-Kynurenine + H2O <=> Anthranilate + L-Alanine (R00987, EC 3.7.1.3). Catalysed by kynureninase: PA14_37610.
- 3-Hydroxykynurenamine => 4,8-Dihydroxyquinoline. 3-Hydroxykynurenamine + Oxygen <=> 4,8-Dihydroxyquinoline + Ammonia + Hydrogen peroxide (R04907, EC 1.4.3.4). Catalysed by monoamine oxidase: PA14_05480.
- 2-Oxoadipate => Glutaryl-CoA. 2-Oxoadipate + CoA + NAD+ <=> Glutaryl-CoA + CO2 + NADH + H+ (R01933, EC 1.2.1.-). Catalysed by dihydrolipoyl dehydrogenase: lpd3 (PA14_63850), lpdG (PA14_43970), lpdV (PA14_35490); 2-oxoglutarate dehydrogenase E2 component (dihydrolipoamide succinyltransferase): sucB (PA14_44000).
- Glutaryl-CoA => Crotonoyl-CoA. Glutaryl-CoA + Electron-transferring flavoprotein <=> Crotonoyl-CoA + Reduced electron-transferring flavoprotein + CO2 (R02488, EC 1.3.8.6). Catalysed by glutaryl-CoA dehydrogenase: gcdH (PA14_05840).
- Crotonoyl-CoA => (S)-3-Hydroxybutanoyl-CoA. (S)-3-Hydroxybutanoyl-CoA <=> Crotonoyl-CoA + H2O (R03026, EC 4.2.1.17). Catalysed by enoyl-CoA hydratase: PA14_43440, fadB (PA14_17850); 3-hydroxyacyl-CoA dehydrogenase / enoyl-CoA hydratase / 3-hydroxybutyryl-CoA epimerase: fadB (PA14_42080); 3-hydroxyacyl-CoA dehydrogenase / enoyl-CoA hydratase / 3-hydroxybutyryl-CoA epimerase / enoyl-CoA isomerase: foaA (PA14_25080).
- (S)-3-Hydroxybutanoyl-CoA => Acetoacetyl-CoA. (S)-3-Hydroxybutanoyl-CoA + NAD+ <=> Acetoacetyl-CoA + NADH + H+ (R01975, EC 1.1.1.35). Catalysed by 3-hydroxyacyl-CoA dehydrogenase / enoyl-CoA hydratase / 3-hydroxybutyryl-CoA epimerase: fadB; 3-hydroxyacyl-CoA dehydrogenase / enoyl-CoA hydratase / 3-hydroxybutyryl-CoA epimerase / enoyl-CoA isomerase: foaA.
- Acetoacetyl-CoA => Acetyl-CoA. 2 Acetyl-CoA <=> CoA + Acetoacetyl-CoA (R00238, EC 2.3.1.9). Catalysed by acetyl-CoA C-acetyltransferase: atoB (PA14_38630), PA14_42090, PA14_13090, PA14_31530, yfcY (PA14_63250).
- 5-Hydroxy-N-formylkynurenine => 5-Hydroxykynurenine. 5-Hydroxy-N-formylkynurenine + H2O <=> 5-Hydroxykynurenine + Formate (R04911, EC 3.5.1.9). Catalysed by arylformamidase: kynB.
- 5-Hydroxykynurenamine => 4,6-Dihydroxyquinoline. 5-Hydroxykynurenamine + H2O + Oxygen <=> 4,6-Dihydroxyquinoline + Ammonia + Hydrogen peroxide + H2O (R04908, EC 1.4.3.4). Catalysed by monoamine oxidase: PA14_05480.
- Serotonin => 5-Hydroxyindoleacetaldehyde. Serotonin + H2O + Oxygen <=> 5-Hydroxyindoleacetaldehyde + Ammonia + Hydrogen peroxide (R02908, EC 1.4.3.4). Catalysed by monoamine oxidase: PA14_05480.
- 5-Hydroxyindoleacetaldehyde => 5-Hydroxyindoleacetate. 5-Hydroxyindoleacetaldehyde + NAD+ + H2O <=> 5-Hydroxyindoleacetate + H+ + NADH (R04903, EC 1.2.1.3). Catalysed by aldehyde dehydrogenase (NAD+): pchA.
- Tryptamine => Indole-3-acetaldehyde. Tryptamine + H2O + Oxygen <=> Indole-3-acetaldehyde + Ammonia + Hydrogen peroxide (R02173, EC 1.4.3.4). Catalysed by monoamine oxidase: PA14_05480.
